SRR9220674.asm1 (Gibbons-Lab/2021_microbiome_course_data): Citric Acid Cycle
Organism: an organism or community that the file does not name
13 reactions and 7 genes.
The model file names no subsystems; reactions are grouped by the subsystem or pathway that their identifiers have in BiGG, VMH, KEGG or MetaCyc, so a group may be only a fragment of its pathway.

1. FRD, EC 1.3.5.1
   FADH2 + Fumarate => FAD + Succinate  (cytosol)
   Genes: k141_65_20

2. Succinyl-CoA synthetase (ADP-forming) (SUCOAS), EC 6.2.1.5
   ATP + CoA + Succinate <=> ADP + Phosphate + Succinyl-CoA  (cytosol)

3. Fumarate reductase (FRD2)
   Fumarate + Menaquinol 8 => Menaquinone 8 + Succinate  (cytosol)
   Genes: k141_65_20

4. Fumarate reductase (FRD3), EC 1.3.99.1
   2-Demethylmenaquinol 8 + Fumarate => 2-Demethylmenaquinone 8 + Succinate  (cytosol)
   Genes: k141_65_20

5. Succinate dehydrogenase (SUCD1), EC 1.3.5.1
   FADH2 + Fumarate => FAD + Succinate  (cytosol)
   Genes: k141_65_20

6. Fumarase (FUM), EC 4.2.1.2
   Fumarate + H2O <=> L-Malate  (cytosol)

7. Malate dehydrogenase (MDH), EC 1.1.1.299, 1.1.1.37
   L-Malate + NAD+ <=> H+ + NADH + Oxaloacetate  (cytosol)
   Genes: k141_64_4 or k141_71_41

8. Citrate synthase (CS), EC 2.3.3.1, 2.3.3.16, 2.3.3.3
   Acetyl-CoA + H2O + Oxaloacetate => Citrate + CoA + H+  (cytosol)
   Genes: k141_70_17

9. Aconitate hydratase (ACONT), EC 4.2.1.3
   Citrate <=> Isocitrate  (cytosol)
   Genes: k141_52_15

10. Aconitase (half-reaction B, Isocitrate hydro-lyase) (ACONTb), EC 4.2.1.3
   Cis-Aconitate + H2O <=> Isocitrate  (cytosol)
   Genes: k141_52_15

11. Isocitrate dehydrogenase (NADP) (ICDHyr), EC 1.1.1.42
   Isocitrate + NADP+ <=> 2-Oxoglutarate + CO2 + NADPH  (cytosol)
   Genes: k141_74_70

12. 2-Oxogluterate dehydrogenase (AKGDH), EC 1.2.1.52, 1.2.4.2, 1.8.1.4, 2.3.1.61
   2-Oxoglutarate + CoA + NAD+ => CO2 + NADH + Succinyl-CoA  (cytosol)
   Genes: k141_53_1

13. Aconitase (half-reaction A, Citrate hydro-lyase) (ACONTa), EC 4.2.1.3
   Citrate <=> Cis-Aconitate + H2O  (cytosol)
   Genes: k141_52_15

Genes: k141_52_15, k141_53_1, k141_70_17, k141_65_20, k141_74_70, k141_64_4, k141_71_41